One subsystem of AGORA2 Escherichia coli KTE60, a genome-scale metabolic model of Escherichia coli KTE60, version 2.01: 3 reactions and 7 genes.

- L-cysteate(1-) + proton -> Carbon dioxide + Taurine in the cytosol. 3-Sulfoalanine Carboxy-Lyase (EC 4.1.1.15, 4.1.1.29), encoded by WP_001295380.1 or WP_000978663.1. Rhea 25224; KEGG R01682; MetaNetX MNXR101032.
- L-arginine + Taurine <-> Ornithine + Taurocyamine in the cytosol. L-arginine:taurine amidinotransferase, encoded by A1SS_RS17895 or A1SS_RS10275 or A1SS_RS21055 or A1SS_RS06680.
- Water + Hypotaurine + Nicotinamide adenine dinucleotide <-> proton + Nicotinamide adenine dinucleotide - reduced + Taurine in the cytosol. Hypotaurine:NAD+ Oxidoreductase, encoded by WP_000160795.1. MetaNetX MNXR105333.

Genes: WP_001295380.1, WP_000978663.1, A1SS_RS17895, A1SS_RS10275, A1SS_RS21055, A1SS_RS06680, WP_000160795.1

Subsystem: Taurine and hypotaurine metabolism